EMBL GEMs Escherichia coli O157 H7 str Sakai Sakai substr RIMD 0509952: Pyruvate metabolism
Organism: Escherichia coli O157 H7 str Sakai Sakai substr RIMD 0509952
13 reactions and 26 genes.
The model file names no subsystems; reactions are grouped by the subsystem or pathway that their identifiers have in BiGG, VMH, KEGG or MetaCyc, so a group may be only a fragment of its pathway.

- Acetate + ATP ⇌ Acetyl phosphate + ADP in the cytosol. Acetate kinase (EC 2.7.2.15), encoded by NP_310586.1 or NP_311207.1 or NP_312022.2.
- Acetyl-CoA + Phosphate ⇌ Acetyl phosphate + Coenzyme A in the cytosol. Phosphotransacetylase (EC 2.3.1.8), encoded by NP_311208.1 or NP_311347.1.
- Acetate + ATP + Coenzyme A → Acetyl-CoA + AMP + Diphosphate in the cytosol. Acetyl-CoA synthetase (EC 6.2.1.1), encoded by NP_313078.1.
- Acetaldehyde + Coenzyme A + Nicotinamide adenine dinucleotide ⇌ Acetyl-CoA + H+ + Nicotinamide adenine dinucleotide - reduced in the cytosol. Acetaldehyde dehydrogenase (acetylating) (EC 1.2.1.10), encoded by NP_308433.1 or NP_309768.1.
- Acetyl-CoA + 2 H+ + 2 Nicotinamide adenine dinucleotide - reduced → Coenzyme A + Ethanol + 2 Nicotinamide adenine dinucleotide in the cytosol. Acetaldehyde dehydrogenase, encoded by NP_309768.1.
- Ethanol + Nicotinamide adenine dinucleotide ⇌ Acetaldehyde + H+ + Nicotinamide adenine dinucleotide - reduced in the cytosol. Alcohol dehydrogenase (ethanol) (EC 1.1.1.71), encoded by NP_308438.1 or NP_309768.1 or NP_310109.2.
- Flavin adenine dinucleotide oxidized + L-Malate → Flavin adenine dinucleotide reduced + Oxaloacetate in the cytosol. (S)-Malate:(acceptor) oxidoreductase (EC 1.1.5.4), encoded by NP_311126.1.
- H+ + Oxaloacetate → CO2 + Pyruvate in the cytosol. Oxaloacetate decarboxylase (EC 4.1.1.3), encoded by NP_310587.1.
- D-Lactate + Nicotinamide adenine dinucleotide ⇌ H+ + Nicotinamide adenine dinucleotide - reduced + Pyruvate in the cytosol. D-lactate dehydrogenase (EC 1.1.1.28), encoded by NP_310029.1 or NP_311047.1.
- Coenzyme A + Pyruvate → Acetyl-CoA + Formate in the cytosol. Pyruvate formate lyase (EC 2.3.1.54), encoded by NP_312021.1 or (NP_309012.1 and NP_309013.1) or (NP_309012.1 and NP_311472.1) or (NP_309012.1 and NP_312021.1) or (NP_312907.1 and NP_312908.2) or (NP_309012.1 and NP_309013.1 and NP_311472.1) or (NP_309012.1 and NP_311472.1 and NP_312021.1).
- Coenzyme A + H+ + Pyruvate + Flavodoxin (oxidized) - obsolete → Acetyl-CoA + CO2 + Flavodoxin (reduced) - obsolete in the cytosol. Pyruvate flavodoxin oxidoreductase (EC 1.2.7.-, 1.2.7.1), encoded by (NP_308742.1 and NP_310027.1) or (NP_310027.1 and NP_311794.1) or (NP_311051.1 and NP_311797.1) or (NP_311051.1 and NP_313212.2).
- Coenzyme A + 2 Flavodoxin semi oxidized + Pyruvate → Acetyl-CoA + CO2 + 2 Flavodoxin reduced + H+ in the cytosol. Pyruvate synthase, encoded by (NP_308742.1 and NP_310027.1) or (NP_310027.1 and NP_311794.1).
- Reduced glutathione + D-Lactaldehyde + Nicotinamide adenine dinucleotide ⇌ H+ + (R)-S-Lactoylglutathione + Nicotinamide adenine dinucleotide - reduced in the cytosol. D-Lactaldehyde NAD+ oxidoreductase (glutathione-formylating), no gene assigned.

Genes: NP_308433.1, NP_309768.1, NP_310586.1, NP_311207.1, NP_312022.2, NP_313078.1, NP_308438.1, NP_310109.2, NP_311126.1, NP_310029.1, NP_311047.1, NP_310587.1, NP_312021.1, NP_309012.1, NP_309013.1, NP_311472.1, NP_312907.1, NP_312908.2, NP_308742.1, NP_310027.1, NP_311794.1, NP_311051.1, NP_311797.1, NP_313212.2, NP_311208.1, NP_311347.1